Pathway: Nucleotide metabolism - Polaribacter cellanae
KEGG pathway pcea01232
Organism: Polaribacter cellanae (Prokaryotes > Bacteria > Bacteroidota > Polaribacter)
Derived from the reference map by orthology, which does not show that the pathway is active here.
Only part of this genome's gene assignments is listed here.
Class: Pathway map

Deoxyribonucleotide biosynthesis, ADP/GDP/CDP/UDP => dATP/dGTP/dCTP/dUTP (module M00053, complete in this genome)
1) ADP => dADP. dADP + Thioredoxin disulfide + H2O <=> Thioredoxin + ADP (R02017, EC 1.17.4.1). Catalysed by ribonucleoside-diphosphate reductase alpha chain: J3359_08860; ribonucleoside-diphosphate reductase beta chain: J3359_08865.
2) dADP <=> dATP. ATP + dADP <=> ADP + dATP (R01137, EC 2.7.4.6). Catalysed by nucleoside-diphosphate kinase: J3359_00675.
3) New starting compound: GDP => dGDP. dGDP + Thioredoxin disulfide + H2O <=> GDP + Thioredoxin (R02019, EC 1.17.4.1). Catalysed by ribonucleoside-diphosphate reductase alpha chain: J3359_08860; ribonucleoside-diphosphate reductase beta chain: J3359_08865.
4) dGDP <=> dGTP. ATP + dGDP <=> ADP + dGTP (R01857, EC 2.7.4.6). Catalysed by nucleoside-diphosphate kinase: J3359_00675.
5) New starting compound: CDP => dCDP. dCDP + Thioredoxin disulfide + H2O <=> Thioredoxin + CDP (R02024, EC 1.17.4.1). Catalysed by ribonucleoside-diphosphate reductase alpha chain: J3359_08860; ribonucleoside-diphosphate reductase beta chain: J3359_08865.
6) dCDP <=> dCTP. ATP + dCDP <=> ADP + dCTP (R02326, EC 2.7.4.6). Catalysed by nucleoside-diphosphate kinase: J3359_00675.
7) New starting compound: UDP <=> dUDP. dUDP + Thioredoxin disulfide + H2O <=> Thioredoxin + UDP (R02018, EC 1.17.4.1). Catalysed by ribonucleoside-diphosphate reductase alpha chain: J3359_08860; ribonucleoside-diphosphate reductase beta chain: J3359_08865.
8) dUDP <=> dUTP. ATP + dUDP <=> ADP + dUTP (R02331, EC 2.7.4.6). Catalysed by nucleoside-diphosphate kinase: J3359_00675.

Guanine ribonucleotide biosynthesis, IMP => GDP,GTP (module M00050, complete in this genome)
1) IMP => Xanthosine 5'-phosphate. IMP + NAD+ + H2O <=> Xanthosine 5'-phosphate + NADH + H+ (R01130, EC 1.1.1.205). Catalysed by IMP dehydrogenase: guaB (J3359_03995).
2) Xanthosine 5'-phosphate => GMP. ATP + Xanthosine 5'-phosphate + Ammonia <=> AMP + Diphosphate + GMP (R01230, EC 6.3.5.2). Catalysed by GMP synthase (glutamine-hydrolysing): guaA (J3359_17365). Alternatively: ATP + Xanthosine 5'-phosphate + L-Glutamine + H2O <=> AMP + Diphosphate + GMP + L-Glutamate (R01231, EC 6.3.5.2). Catalysed by GMP synthase (glutamine-hydrolysing): guaA.
3) GMP <=> GDP. ATP + GMP <=> ADP + GDP (R00332, EC 2.7.4.8). Catalysed by guanylate kinase: gmk (J3359_08010).
4) GDP <=> GTP. ATP + GDP <=> ADP + GTP (R00330, EC 2.7.4.6). Catalysed by nucleoside-diphosphate kinase: J3359_00675.

Pyrimidine ribonucleotide biosynthesis, UMP => UDP/UTP,CDP/CTP (module M00052, complete in this genome)
1) UMP <=> UDP. ATP + UMP <=> ADP + UDP (R00158, EC 2.7.4.22). Catalysed by uridylate kinase: J3359_08935.
2) UDP <=> UTP. ATP + UDP <=> ADP + UTP (R00156, EC 2.7.4.6). Catalysed by nucleoside-diphosphate kinase: J3359_00675.
3) UTP => CTP. ATP + UTP + Ammonia <=> ADP + Orthophosphate + CTP (R00571, EC 6.3.4.2). Catalysed by CTP synthase: J3359_00955. Alternatively: ATP + UTP + L-Glutamine + H2O <=> ADP + Orthophosphate + CTP + L-Glutamate (R00573, EC 6.3.4.2). Catalysed by CTP synthase: J3359_00955.
4) CTP <=> CDP. ATP + CDP <=> ADP + CTP (R00570, EC 2.7.4.6). Catalysed by nucleoside-diphosphate kinase: J3359_00675.

Adenine ribonucleotide biosynthesis, IMP => ADP,ATP (module M00049, complete in this genome)
1) IMP => N6-(1,2-Dicarboxyethyl)-AMP. GTP + IMP + L-Aspartate <=> GDP + Orthophosphate + N6-(1,2-Dicarboxyethyl)-AMP (R01135, EC 6.3.4.4). Catalysed by adenylosuccinate synthase: J3359_02580.
2) N6-(1,2-Dicarboxyethyl)-AMP => AMP. N6-(1,2-Dicarboxyethyl)-AMP <=> Fumarate + AMP (R01083, EC 4.3.2.2). Catalysed by adenylosuccinate lyase: purB (J3359_04190).
3) AMP <=> ADP. ATP + AMP <=> 2 ADP (R00127, EC 2.7.4.3). Catalysed by adenylate kinase: J3359_15315.
4) ADP <=> ATP. ATP + NDP <=> ADP + Nucleoside triphosphate (R00331, EC 2.7.4.6). Catalysed by nucleoside-diphosphate kinase: J3359_00675.

Pyrimidine deoxyribonucleotide biosynthesis, UDP => dTTP (module M00938, partly present)
1) UDP <=> dUDP. Reaction R02018 (J3359_08860, J3359_08865), as in step 7 of module M00053.
2) dUDP <=> dUTP. Reaction R02331 (J3359_00675), as in step 8 of module M00053.
3) dUTP => dUMP. dUTP + H2O <=> dUMP + Diphosphate (R02100, EC 3.6.1.23). Catalysed by dUTP diphosphatase: dut (J3359_11040).
4) dUMP => dTMP. dUMP + 5,10-Methylenetetrahydrofolate <=> Dihydrofolate + dTMP (R02101, EC 2.1.1.45). Catalysed by thymidylate synthase: J3359_06340.
5) dTMP => dTDP. Reaction R02094.
6) dTDP <=> dTTP. ATP + dTDP <=> ADP + dTTP (R02093, EC 2.7.4.6). Catalysed by nucleoside-diphosphate kinase: J3359_00675.

Guanine ribonucleotide degradation, GMP => Urate (module M00959, partly present)
1) GMP => Guanosine. GMP + H2O <=> Guanosine + Orthophosphate (R01227, EC 3.1.3.5). Catalysed by 5'/3'-nucleotidase: surE (J3359_14840).
2) Guanosine <=> Guanine. Guanosine + Orthophosphate <=> Guanine + alpha-D-Ribose 1-phosphate (R02147, EC 2.4.2.1). Catalysed by purine-nucleoside phosphorylase: J3359_15060; purine-nucleoside phosphorylase: deoD (J3359_00765).
3) Guanine => Xanthine. Reaction R01676.
4) Xanthine => Urate. Reaction R02103 or R02107.

Further reactions
* IMP => Inosine. IMP + H2O <=> Inosine + Orthophosphate (R01126, EC 3.1.3.5). Catalysed by 5'/3'-nucleotidase: surE.
* AMP => Adenosine. AMP + H2O <=> Adenosine + Orthophosphate (R00183, EC 3.1.3.5). Catalysed by 5'/3'-nucleotidase: surE.
* Inosine <=> Hypoxanthine. Inosine + Orthophosphate <=> Hypoxanthine + alpha-D-Ribose 1-phosphate (R01863, EC 2.4.2.1). Catalysed by purine-nucleoside phosphorylase: J3359_15060; purine-nucleoside phosphorylase: deoD.
* Adenine => Hypoxanthine. Adenine + H2O <=> Hypoxanthine + Ammonia (R01244, EC 3.5.4.2). Catalysed by adenine deaminase: ade (J3359_14750).
* dGTP => Deoxyguanosine. dGTP + H2O <=> Deoxyguanosine + Triphosphate (R01856, EC 3.1.5.1). Catalysed by dGTPase: J3359_08850.
* dGMP => Deoxyguanosine. dGMP + H2O <=> Deoxyguanosine + Orthophosphate (R01968, EC 3.1.3.5). Catalysed by 5'/3'-nucleotidase: surE.
* Deoxyguanosine <=> Guanine. Deoxyguanosine + Orthophosphate <=> Guanine + 2-Deoxy-D-ribose 1-phosphate (R01969, EC 2.4.2.1). Catalysed by purine-nucleoside phosphorylase: J3359_15060; purine-nucleoside phosphorylase: deoD.
* dGMP <=> dGDP. ATP + dGMP <=> ADP + dGDP (R02090, EC 2.7.4.8). Catalysed by guanylate kinase: gmk.
* Uracil => UMP. UMP + Diphosphate <=> Uracil + 5-Phospho-alpha-D-ribose 1-diphosphate (R00966, EC 2.4.2.9). Catalysed by uracil phosphoribosyltransferase: upp (J3359_07985); pyrimidine operon attenuation protein / uracil phosphoribosyltransferase: J3359_02880, pyrR (J3359_16120).
* UMP => Uridine. UMP + H2O <=> Uridine + Orthophosphate (R00963, EC 3.1.3.5). Catalysed by 5'/3'-nucleotidase: surE.
* Uridine => UMP. ATP + Uridine <=> ADP + UMP (R00964, EC 2.7.1.48). Catalysed by uridine kinase: udk (J3359_17435).
* Uridine => UMP. GTP + Uridine <=> GDP + UMP (R00968, EC 2.7.1.48). Catalysed by uridine kinase: udk.
* Uridine <=> Uracil. Uridine + Orthophosphate <=> Uracil + alpha-D-Ribose 1-phosphate (R01876, EC 2.4.2.3). Catalysed by uridine phosphorylase: J3359_03960.
* CMP => Cytidine. CMP + H2O <=> Cytidine + Orthophosphate (R00511, EC 3.1.3.5). Catalysed by 5'/3'-nucleotidase: surE.
* Cytidine => CMP. ATP + Cytidine <=> ADP + CMP (R00513, EC 2.7.1.48). Catalysed by uridine kinase: udk.
* CMP <=> CDP. ATP + CMP <=> ADP + CDP (R00512, EC 2.7.4.25). Catalysed by CMP/dCMP kinase: J3359_05525.
* Cytidine => CMP. GTP + Cytidine <=> GDP + CMP (R00517, EC 2.7.1.48). Catalysed by uridine kinase: udk.
* Cytidine => Uridine. Cytidine + H2O <=> Uridine + Ammonia (R01878, EC 3.5.4.5). Catalysed by cytidine deaminase: cdd (J3359_17350).
* dCMP => dUMP. dCMP + H2O <=> dUMP + Ammonia (R01663, EC 3.5.4.12). Catalysed by dCMP deaminase: J3359_11655.
* dUMP => Deoxyuridine. dUMP + H2O <=> Deoxyuridine + Orthophosphate (R02102, EC 3.1.3.5). Catalysed by 5'/3'-nucleotidase: surE.
* Deoxyuridine => dUMP. ATP + Deoxyuridine <=> ADP + dUMP (R02099, EC 2.7.1.21). Catalysed by thymidine kinase: J3359_14565.
* dCMP => Deoxycytidine. dCMP + H2O <=> Deoxycytidine + Orthophosphate (R01664, EC 3.1.3.5). Catalysed by 5'/3'-nucleotidase: surE.
* Deoxycytidine => dCMP. ATP + Deoxycytidine <=> ADP + dCMP (R01666, EC 2.7.1.74). Catalysed by deoxyadenosine/deoxycytidine kinase: J3359_14605.
* dCMP <=> dCDP. ATP + dCMP <=> ADP + dCDP (R01665, EC 2.7.4.25). Catalysed by CMP/dCMP kinase: J3359_05525.
* Deoxycytidine => Deoxyuridine. Deoxycytidine + H2O <=> Deoxyuridine + Ammonia (R02485, EC 3.5.4.5). Catalysed by cytidine deaminase: cdd.
* dTMP => Thymidine. dTMP + H2O <=> Thymidine + Orthophosphate (R01569, EC 3.1.3.5). Catalysed by 5'/3'-nucleotidase: surE.
* Thymidine => dTMP. ATP + Thymidine <=> ADP + dTMP (R01567, EC 2.7.1.21). Catalysed by thymidine kinase: J3359_14565.
* dTTP => dTMP. dTTP + H2O <=> dTMP + Diphosphate (R11323, EC 3.6.1.-). Catalysed by nucleoside triphosphate pyrophosphatase: maf (J3359_02855).
* Adenosine <=> Adenine. Adenosine + Orthophosphate <=> Adenine + alpha-D-Ribose 1-phosphate (R01561, EC 2.4.2.1). Catalysed by purine-nucleoside phosphorylase: J3359_15060; purine-nucleoside phosphorylase: deoD.
* Xanthosine 5'-phosphate => Xanthosine. Xanthosine 5'-phosphate + H2O <=> Xanthosine + Orthophosphate (R02719, EC 3.1.3.5). Catalysed by 5'/3'-nucleotidase: surE.
* Xanthosine <=> Xanthine. Xanthosine + Orthophosphate <=> Xanthine + alpha-D-Ribose 1-phosphate (R02297, EC 2.4.2.1). Catalysed by purine-nucleoside phosphorylase: J3359_15060; purine-nucleoside phosphorylase: deoD.
* UTP => UMP. UTP + H2O <=> UMP + Diphosphate (R00662, EC 3.6.1.-). Catalysed by nucleoside triphosphate pyrophosphatase: maf.
* CTP => CMP. CTP + H2O <=> CMP + Diphosphate (R00515, EC 3.6.1.-). Catalysed by nucleoside triphosphate pyrophosphatase: maf.
* XTP => Xanthosine 5'-phosphate. XTP + H2O <=> Xanthosine 5'-phosphate + Diphosphate (R02720, EC 3.6.1.66). Catalysed by XTP/dITP diphosphohydrolase: J3359_01675.
* dIDP <=> dITP. ATP + dIDP <=> ADP + dITP (R03530, EC 2.7.4.6). Catalysed by nucleoside-diphosphate kinase: J3359_00675.
* dITP => 2'-Deoxyinosine 5'-phosphate. dITP + H2O <=> 2'-Deoxyinosine 5'-phosphate + Diphosphate (R03531, EC 3.6.1.66). Catalysed by XTP/dITP diphosphohydrolase: J3359_01675.
* 2'-Deoxyinosine 5'-phosphate => Deoxyinosine. 2'-Deoxyinosine 5'-phosphate + H2O <=> Deoxyinosine + Orthophosphate (R12958, EC 3.1.3.5). Catalysed by 5'/3'-nucleotidase: surE.
* Deoxyinosine <=> Hypoxanthine. Deoxyinosine + Orthophosphate <=> Hypoxanthine + 2-Deoxy-D-ribose 1-phosphate (R02748, EC 2.4.2.1). Catalysed by purine-nucleoside phosphorylase: J3359_15060; purine-nucleoside phosphorylase: deoD.
* IDP <=> ITP. ATP + IDP <=> ADP + ITP (R00722, EC 2.7.4.6). Catalysed by nucleoside-diphosphate kinase: J3359_00675.
* dAMP <=> dADP. ATP + dAMP <=> ADP + dADP (R01547, EC 2.7.4.3). Catalysed by adenylate kinase: J3359_15315.
* dAMP => Deoxyadenosine. dAMP + H2O <=> Deoxyadenosine + Orthophosphate (R02088, EC 3.1.3.5). Catalysed by 5'/3'-nucleotidase: surE.
* Deoxyadenosine => dAMP. ATP + Deoxyadenosine <=> ADP + dAMP (R02089, EC 2.7.1.76). Catalysed by deoxyadenosine/deoxycytidine kinase: J3359_14605.
* Deoxyadenosine <=> Adenine. Deoxyadenosine + Orthophosphate <=> Adenine + 2-Deoxy-D-ribose 1-phosphate (R02557, EC 2.4.2.1). Catalysed by purine-nucleoside phosphorylase: J3359_15060; purine-nucleoside phosphorylase: deoD.

Modules complete in this genome
* Adenine ribonucleotide biosynthesis, IMP => ADP,ATP (M00049)
* Guanine ribonucleotide biosynthesis, IMP => GDP,GTP (M00050)
* Pyrimidine ribonucleotide biosynthesis, UMP => UDP/UTP,CDP/CTP (M00052)
* Deoxyribonucleotide biosynthesis, ADP/GDP/CDP/UDP => dATP/dGTP/dCTP/dUTP (M00053)
